EMBL GEMs Sutterella parvirubra YIT 11816: Nucleotide Salvage Pathway
Organism: Sutterella parvirubra YIT 11816
74 reactions and 32 genes.
The model file names no subsystems; reactions are grouped by the subsystem or pathway that their identifiers have in BiGG, VMH, KEGG or MetaCyc, so a group may be only a fragment of its pathway.

reaction | equation | compartment | EC | gene rule | PMID
ADK1: Adenylate kinase | AMP + ATP ⇌ 2 ADP | cytosol | 2.7.4.3 | WP_008542944.1 | -
ADNCYC: Adenylate cyclase | ATP → CAMP + Diphosphate | cytosol | 4.6.1.1 | WP_008543784.1 | -
PDE1: 3',5'-cyclic-nucleotide phosphodiesterase | CAMP + H2O → AMP + H+ | cytosol | 3.1.4.53 | WP_008540615.1 | -
AP4AS: Ap4A synthetase | 2 ATP + H+ → P1,P4-Bis(5'-adenosyl) tetraphosphate + Diphosphate | cytosol | 2.7.7 | WP_008542706.1 | -
AP4AH: Ap4A hydrolase | P1,P4-Bis(5'-adenosyl) tetraphosphate + H2O → 2 ADP + 2 H+ | cytosol | 3.6.1.41 | WP_008543200.1 | -
ATPHs: ATP amine hydrolysis (spontaneous) | ATP + H+ + H2O → ITP + Ammonium | cytosol | 3.5.4.18 | none (spontaneous) | -
ADK4: Adentylate kinase (ITP) | AMP + ITP ⇌ ADP + IDP | cytosol | - | - | -
NTP10: Nucleoside-triphosphatase (ITP) | H2O + ITP → H+ + IDP + Phosphate | cytosol | 3.6.1.5 | WP_008543916.1 | -
NTPP9: Nucleoside triphosphate pyrophosphorylase (itp) | H2O + ITP → H+ + IMP + Diphosphate | cytosol | 3.6.1.8 | WP_008542830.1 | -
CSND: Cytosine deaminase | Cytosine + H+ + H2O → Ammonium + Uracil | cytosol | 3.5.4.1 | WP_008543564.1 | -
UPPRT: Uracil phosphoribosyltransferase | 5-Phospho-alpha-D-ribose 1-diphosphate + Uracil → Diphosphate + UMP | cytosol | 2.4.2.9 | WP_008541438.1 | -
NTD2: 5'-nucleotidase (UMP) | H2O + UMP → Phosphate + Uridine | cytosol | 3.1.3.5 | WP_008541606.1 | -
UMPK: UMP kinase | ATP + UMP ⇌ ADP + UDP | cytosol | 2.7.4.4 | WP_008540875.1 or WP_008543605.1 | -
CYTK1: Cytidylate kinase (CMP) | ATP + CMP ⇌ ADP + CDP | cytosol | 2.7.4.25 | WP_008540875.1 | -
NDPK3: Nucleoside-diphosphate kinase (ATP:CDP) | ATP + CDP ⇌ ADP + CTP | cytosol | 2.7.4.6 | WP_008542649.1 | -
NTP5: Nucleoside-triphosphatase (CTP) | CTP + H2O → CDP + H+ + Phosphate | cytosol | 3.6.1.5 | WP_008543916.1 | -
RNDR3: Ribonucleoside-diphosphate reductase (CDP) | CDP + Reduced thioredoxin → DCDP + H2O + Oxidized thioredoxin | cytosol | 1.17.4.1 | WP_008541195.1 | -
CYTK2: Cytidylate kinase (dCMP) | ATP + DCMP ⇌ ADP + DCDP | cytosol | 2.7.4.25 | WP_008540875.1 | -
NDPK7: Nucleoside-diphosphate kinase (ATP:dCDP) | ATP + DCDP ⇌ ADP + DCTP | cytosol | 2.7.4.6 | WP_008542649.1 | -
NTPP3: Nucleoside triphosphate pyrophosphorylase (dctp) | DCTP + H2O → DCMP + H+ + Diphosphate | cytosol | 3.6.1.65 | WP_008542048.1 | -
NTD3: 5'-nucleotidase (dCMP) | DCMP + H2O → Deoxycytidine + Phosphate | cytosol | 3.1.3.89 | WP_008541606.1 | -
NTPP4: Nucleoside triphosphate pyrophosphorylase (ctp) | CTP + H2O → CMP + H+ + Diphosphate | cytosol | 3.6.1.8 | WP_008542048.1 | -
RNTR3: Ribonucleoside triphosphate reductase  CTP | CTP + Reduced thioredoxin → DCTP + H2O + Oxidized thioredoxin | cytosol | 1.17.4.2 | WP_008540958.1 or WP_008541660.1 | -
DADK: Deoxyadenylate kinase | ATP + DAMP ⇌ ADP + DADP | cytosol | 2.7.4.3 | WP_008542944.1 or WP_008543482.1 | -
NDPK8: Nucleoside-diphosphate kinase (ATP:dADP) | ATP + DADP ⇌ ADP + DATP | cytosol | 2.7.4.6 | WP_008542649.1 | -
DATPHs: DATP amine hydrolysis (spontaneous) | DATP + H+ + H2O → DITP + Ammonium | cytosol | - | none (spontaneous) | -
NTPP10: Nucleoside triphosphate pyrophosphorylase (ditp) | DITP + H2O → DIMP + H+ + Diphosphate | cytosol | 3.6.1.66 | WP_008542830.1 | -
NTD12: 5'-nucleotidase (dIMP) | DIMP + H2O → Deoxyinosine + Phosphate | cytosol | - | - | -
PUNP6: Purine-nucleoside phosphorylase (Deoxyinosine) | Deoxyinosine + Phosphate ⇌ 2-Deoxy-D-ribose 1-phosphate + Hypoxanthine | cytosol | 2.4.2.4 | - | -
PUNP2: Purine-nucleoside phosphorylase (Deoxyadenosine) | Deoxyadenosine + Phosphate ⇌ 2-Deoxy-D-ribose 1-phosphate + Adenine | cytosol | 2.4.2.1 | - | -
ADD: Adenine deaminase | Adenine + H+ + H2O → Hypoxanthine + Ammonium | cytosol | 3.5.4.2 | WP_008542559.1 | -
HXPRT: Hypoxanthine phosphoribosyltransferase (Hypoxanthine) | Hypoxanthine + 5-Phospho-alpha-D-ribose 1-diphosphate → IMP + Diphosphate | cytosol | 2.4.2.8 | WP_008543969.1 | -
PUNP5: Purine-nucleoside phosphorylase (Inosine) | Inosine + Phosphate ⇌ Hypoxanthine + Alpha-D-Ribose 1-phosphate | cytosol | 2.4.2.15 | - | -
PUNP3: Purine-nucleoside phosphorylase (Guanosine) | Guanosine + Phosphate ⇌ Guanine + Alpha-D-Ribose 1-phosphate | cytosol | 2.4.2.15 | - | -
GUAPRT: Guanine phosphoribosyltransferase | Guanine + 5-Phospho-alpha-D-ribose 1-diphosphate → GMP + Diphosphate | cytosol | 2.4.2.8 | WP_008543969.1 | -
GK1: Guanylate kinase (GMP:ATP) | ATP + GMP ⇌ ADP + GDP | cytosol | 2.7.4.8 | WP_008542825.1 | -
NTD9: 5'-nucleotidase (GMP) | GMP + H2O → Guanosine + Phosphate | cytosol | 3.1.3.5 | WP_008541606.1 | -
ADPT: Adenine phosphoribosyltransferase | Adenine + 5-Phospho-alpha-D-ribose 1-diphosphate → AMP + Diphosphate | cytosol | 2.4.2.8 | WP_008541570.1 | -
DGUNC: Diguanylate cyclase | 2 GTP → 2 Diphosphate + Cyclic diguanosine monophosphate | cytosol | - | WP_008540507.1 or WP_008541746.1 or WP_008541760.1 or WP_008542035.1 or WP_008542036.1 or WP_008543784.1 or WP_008543837.1 | -
GTPHs: GTP amine hydrolysis (spontaneous) | GTP + H+ + H2O → Ammonium + XTP | cytosol | - | none (spontaneous) | -
NTPP11: Nucleoside triphosphate pyrophosphorylase (xtp) | H2O + XTP → H+ + Diphosphate + Xanthosine 5'-phosphate | cytosol | 3.6.1.66 | WP_008542830.1 | -
NTD10: 5'-nucleotidase (XMP) | H2O + Xanthosine 5'-phosphate → Phosphate + Xanthosine | cytosol | 3.1.3.5 | WP_008541606.1 | -
GUACYC: Guanylate cyclase | GTP → 3',5'-Cyclic GMP + Diphosphate | cytosol | 4.6.1.2 | WP_008543784.1 | -
PDE4: 3',5'-cyclic-nucleotide phosphodiesterase | 3',5'-Cyclic GMP + H2O → GMP + H+ | cytosol | 3.1.4.35 | WP_008540615.1 | -
LDGUNPD: Linear diguanylate phosphodiesterase | H2O + 5-Phosphoguanylyl(3->5)guanosine → 2 GMP + H+ | cytosol | - | - | -
NDPK1: Nucleoside-diphosphate kinase (ATP:GDP) | ATP + GDP ⇌ ADP + GTP | cytosol | 2.7.4.6 | WP_008542649.1 | -
NDPK2: Nucleoside-diphosphate kinase (ATP:UDP) | ATP + UDP ⇌ ADP + UTP | cytosol | 2.7.4.6 | WP_008542649.1 | -
RNTR4: Ribonucleoside triphosphate reductase  UTP | Reduced thioredoxin + UTP → DUTP + H2O + Oxidized thioredoxin | cytosol | 1.17.4.2 | WP_008540958.1 or WP_008541660.1 | -
DUTPDP: DUTP diphosphatase | DUTP + H2O → DUMP + H+ + Diphosphate | cytosol | 3.6.1.23 | WP_008542959.1 | -
NTD1: 5'-nucleotidase (dUMP) | DUMP + H2O → Deoxyuridine + Phosphate | cytosol | 3.1.3.89 | WP_008541606.1 | -
DURIK1: Deoxyuridine kinase (ATP:Deoxyuridine) | ATP + Deoxyuridine → ADP + DUMP + H+ | cytosol | 2.7.1.21 | - | -
TMDS: Thymidylate synthase | DUMP + 5,10-Methylenetetrahydrofolate → 7,8-Dihydrofolate + DTMP | cytosol | 2.1.1.45 | WP_008540657.1 | -
DTMPK: DTMP kinase | ATP + DTMP ⇌ ADP + DTDP | cytosol | 2.7.4.9 | WP_008543763.1 | -
NDPK4: Nucleoside-diphosphate kinase (ATP:dTDP) | ATP + DTDP ⇌ ADP + DTTP | cytosol | 2.7.4.6 | WP_008542649.1 | -
NTD5: 5'-nucleotidase (dTMP) | DTMP + H2O → Phosphate + Thymidine | cytosol | 3.1.3.89 | WP_008541606.1 | -
TMDK1: Thymidine kinase (ATP:thymidine) | ATP + Thymidine → ADP + DTMP + H+ | cytosol | 2.7.1.21 | - | -
URIDK2r: Uridylate kinase (dUMP) | ATP + DUMP ⇌ ADP + DUDP | cytosol | 2.7.4.9 | WP_008543605.1 | -
NDPK6: Nucleoside-diphosphate kinase (ATP:dUDP) | ATP + DUDP ⇌ ADP + DUTP | cytosol | 2.7.4.6 | WP_008542649.1 | -
NNATr: Nicotinate-nucleotide adenylyltransferase | ATP + H+ + Nicotinate D-ribonucleotide ⇌ Deamino-NAD+ + Diphosphate | cytosol | 2.7.7.18 | WP_008543106.1 | -
NTD4: 5'-nucleotidase (CMP) | CMP + H2O → Cytidine + Phosphate | cytosol | 3.1.3.91 | WP_008541606.1 | -
NTD6: 5'-nucleotidase (dAMP) | DAMP + H2O → Deoxyadenosine + Phosphate | cytosol | 3.1.3.89 | WP_008541606.1 | -
NTD7: 5'-nucleotidase (AMP) | AMP + H2O → Adenosine + Phosphate | cytosol | 3.1.3.5 | WP_008541606.1 | -
NTP3: Nucleoside-triphosphatase (GTP) | GTP + H2O → GDP + H+ + Phosphate | cytosol | 3.6.5.6 | WP_008543916.1 | -
NTPP2: Nucleoside triphosphate pyrophosphorylase (gtp) | GTP + H2O → GMP + H+ + Diphosphate | cytosol | 3.6.1.8 | WP_008542048.1 | -
RNDR1: Ribonucleoside-diphosphate reductase (ADP) | ADP + Reduced thioredoxin → DADP + H2O + Oxidized thioredoxin | cytosol | 1.17.4.1 | WP_008541195.1 | -
RNDR2: Ribonucleoside-diphosphate reductase (GDP) | GDP + Reduced thioredoxin → DGDP + H2O + Oxidized thioredoxin | cytosol | 1.17.4.1 | WP_008541195.1 | -
DGK1: Deoxyguanylate kinase (dGMP:ATP) | ATP + DGMP ⇌ ADP + DGDP | cytosol | 2.7.4.8 | WP_008542825.1 | -
NDPK5: Nucleoside-diphosphate kinase (ATP:dGDP) | ATP + DGDP ⇌ ADP + DGTP | cytosol | 2.7.4.6 | WP_008542649.1 | -
NTPP1: Nucleoside triphosphate pyrophosphorylase (dgtp) | DGTP + H2O → DGMP + H+ + Diphosphate | cytosol | 3.6.1.19 | WP_008542048.1 | -
NTD8: 5'-nucleotidase (dGMP) | DGMP + H2O → Deoxyguanosine + Phosphate | cytosol | 3.1.3.89 | WP_008541606.1 | -
RNDR4: Ribonucleoside-diphosphate reductase (UDP) | Reduced thioredoxin + UDP → DUDP + H2O + Oxidized thioredoxin | cytosol | 1.17.4.1 | WP_008541195.1 | -
RNTR1: Ribonucleoside triphosphate reductase  ATP | ATP + Reduced thioredoxin → DATP + H2O + Oxidized thioredoxin | cytosol | 1.17.4.2 | WP_008540958.1 or WP_008541660.1 | -
RNTR2: Ribonucleoside triphosphate reductase  GTP | GTP + Reduced thioredoxin → DGTP + H2O + Oxidized thioredoxin | cytosol | 1.17.4.2 | WP_008540958.1 or WP_008541660.1 | -
XPPT: Xanthine phosphoribosyltransferase | 5-Phospho-alpha-D-ribose 1-diphosphate + Xanthine → Diphosphate + Xanthosine 5'-phosphate | cytosol | 2.4.2.8 | WP_008543969.1 | -

Genes: WP_008542559.1, WP_008542944.1, WP_008543784.1, WP_008541570.1, WP_008543200.1, WP_008542706.1, WP_008543564.1, WP_008540875.1, WP_008543482.1, WP_008542825.1, WP_008540507.1, WP_008541746.1, WP_008541760.1, WP_008542035.1, WP_008542036.1, WP_008543837.1, WP_008543763.1, WP_008542959.1, WP_008543969.1, WP_008542649.1, WP_008543106.1, WP_008541606.1, WP_008543916.1, WP_008542048.1, WP_008542830.1, WP_008540615.1, WP_008541195.1, WP_008540958.1, WP_008541660.1, WP_008540657.1, WP_008543605.1, WP_008541438.1